One subsystem of B_longum_NCC2705 (cumbof/muODE), a genome-scale metabolic model of an organism or community that the file does not name: 39 reactions and 9 genes.

- NAD + Ethanol <-> H+ + NADH + Acetaldehyde in the cytosol. Ethanol:NAD+ oxidoreductase (EC 1.1.1.1), encoded by NC_004307_2_1599 or NC_004307_2_1693. KEGG R00754; MetaNetX MNXR95725.
- NAD + Glycerol <-> H+ + NADH + D-Glyceraldehyde in the cytosol. Glycerol:NAD+ oxidoreductase (EC 1.1.1.1), encoded by NC_004307_2_1011 or NC_004307_2_132 or NC_004307_2_1599 or NC_004307_2_1693 or NC_004307_2_978. KEGG R01036; MetaNetX MNXR95709.
- NAD + Retinol <-> H+ + NADH + Retinal in the cytosol. Retinol:NAD+ oxidoreductase (EC 1.1.1.1), encoded by NC_004307_2_1599 or NC_004307_2_1693. KEGG R02124; MetaNetX MNXR103439.
- NADH + Mevaldate -> NAD + Mevalonic acid in the cytosol. (R)-Mevalonate:NAD+ oxidoreductase (EC 1.1.1.1), encoded by NC_004307_2_1599 or NC_004307_2_1693. KEGG R02246; MetaNetX MNXR107403.
- H+ + NADH + Propanal <-> NAD + Optal in the cytosol. Propane-1,3-diol:NAD+ 1-oxidoreductase (EC 1.1.1.1), encoded by NC_004307_2_1599 or NC_004307_2_1693. KEGG R02377; MetaNetX MNXR95727.
- NAD + 2-phenylethanol <-> H+ + NADH + alpha-Tolualdehyde in the cytosol. Phenylethylalcohol:NAD+ oxidoreductase (EC 1.1.1.1), encoded by NC_004307_2_1599 or NC_004307_2_1693. KEGG R02611; MetaNetX MNXR95722.
- NAD + Tyrosol <-> H+ + NADH + 4-Hydroxyphenylacetaldehyde in the cytosol. 4-Hydroxyphenylethanol:NAD+ oxidoreductase (EC 1.1.1.1), encoded by NC_004307_2_1599 or NC_004307_2_1693. KEGG R04304; MetaNetX MNXR108795.
- NAD + 5beta-Cholestane-3alpha,7alpha,26-triol <-> H+ + NADH + 3alpha,7alpha-Dihydroxy-5beta-cholestan-26-al in the cytosol. rxn03282 (EC 1.1.1.1), encoded by NC_004307_2_1599 or NC_004307_2_1693. KEGG R04805; MetaNetX MNXR109129.
- NAD + 3,4-Dihydroxyphenylethyleneglycol <-> H+ + NADH + 3,4-Dihydroxymandelaldehyde in the cytosol. 3,4-Dihydroxyphenylethyleneglycol:NAD+ oxidoreductase (EC 1.1.1.1), encoded by NC_004307_2_1599 or NC_004307_2_1693. KEGG R04880; MetaNetX MNXR94833.
- NAD + Isoamyl alcohol <-> H+ + NADH + 3-Methylbutanal in the cytosol. 3-Methylbutanol:NAD(P) oxidoreductase (EC 1.1.1.1), encoded by NC_004307_2_1599 or NC_004307_2_1693. MetaNetX MNXR95720.
- NAD + 1-Naphthalenemethanol <-> H+ + NADH + 1-Naphthaldehyde in the cytosol. 1-hydroxymethylnaphthalene:NAD+ oxidoreductase (EC 1.1.1.1), encoded by NC_004307_2_1599 or NC_004307_2_1693. KEGG R06917; MetaNetX MNXR110642.
- NAD + (2-Naphthyl)methanol <-> H+ + NADH + 2-Naphthaldehyde in the cytosol. (2-naphthyl)methanol:NAD+ oxidoreductase (EC 1.1.1.1), encoded by NC_004307_2_1599 or NC_004307_2_1693. KEGG R06927; MetaNetX MNXR110652.
- H+ + NADH + Chloral hydrate -> H2O + NAD + Trichloroethanol in the cytosol. Trichloroethanol:NAD+ oxidoreductase (EC 1.1.1.1), encoded by NC_004307_2_1599 or NC_004307_2_1693. KEGG R07105; MetaNetX MNXR110813.
- H+ + NADH + Aldophosphamide <-> NAD + Alcophosphamide in the cytosol. alcophosphamide:NAD+ oxidoreductase (EC 1.1.1.1), encoded by NC_004307_2_1599 or NC_004307_2_1693. KEGG R08281; MetaNetX MNXR111836.
- NAD + 2-Phenyl-1,3-propanediol monocarbamate <-> H+ + NADH + 3-Carbamoyl-2-phenylpropionaldehyde in the cytosol. 2-phenyl-1,3-propanediol monocarbamate:NAD+ oxidoreductase (EC 1.1.1.1), encoded by NC_004307_2_1599 or NC_004307_2_1693. KEGG R08306; MetaNetX MNXR111858.
- NAD + 4-Hydroxy-5-phenyltetrahydro-1,3-oxazin-2-one <-> H+ + NADH + 5-Phenyl-1,3-oxazinane-2,4-dione in the cytosol. 4-hydroxy-5-phenyltetrahydro-1,3-oxazin-2-one:NAD+ oxidoreductase (EC 1.1.1.1), encoded by NC_004307_2_1599 or NC_004307_2_1693. KEGG R08310; MetaNetX MNXR111862.
- CO2 + 2-methylpropanal -> H+ + 3-Methyl-2-oxobutanoate in the cytosol. 3-Methyl-2-oxobutanoate decarboxylase (EC 4.1.1.72), no gene assigned. MetaNetX MNXR94922.
- H+ + NADH + 2-methylpropanal -> NAD + Isobutyl alcohol in the cytosol. aldehyde dehydrogenase (isobutyl alcohol, NAD) (EC 1.1.1.1), encoded by NC_004307_2_1599 or NC_004307_2_1693. MetaNetX MNXR95718.
- NAD + trans-3-Chloro-2-propene-1-ol <-> H+ + NADH + 3-Chloroallyl aldehyde in the cytosol. trans-3-Chloro-2-propene-1-ol:NAD+ oxidoreductase (EC 1.1.1.1), encoded by NC_004307_2_1599 or NC_004307_2_1693. KEGG R05233; MetaNetX MNXR109409.
- NAD + cis-3-Chloro-2-propene-1-ol <-> H+ + NADH + cis-3-Chloroallyl aldehyde in the cytosol. cis-3-Chloro-2-propene-1-ol:NAD+ oxidoreductase (EC 1.1.1.1), encoded by NC_004307_2_1599 or NC_004307_2_1693. KEGG R05234; MetaNetX MNXR109410.
- NADP + (2R)-2,3-dihydroxy-3-methylbutanoate <-> H+ + NADPH + (2S)-2-hydroxy-2-methyl-3-oxobutanoate in the cytosol. (R)-2,3-Dihydroxy-3-methylbutanoate:NADP+ oxidoreductase (isomerizing) (EC 1.1.1.86), encoded by NC_004307_2_1251 or NC_004307_2_1252.
- TPP + (2S)-2-hydroxy-2-methyl-3-oxobutanoate <-> Pyruvate + 2-Hydroxyethyl-ThPP in the cytosol. (S)-2-Acetolactate pyruvate-lyase (carboxylating) (EC 2.2.1.6), encoded by NC_004307_2_1018.
- 2 Pyruvate + H+ -> CO2 + ALCTT in the cytosol. pyruvate:pyruvate acetaldehydetransferase (decarboxylating) (EC 2.2.1.6), encoded by NC_004307_2_1018. KEGG R00006; MetaNetX MNXR106335.
- ALCTT + TPP <-> Pyruvate + 2-Hydroxyethyl-ThPP in the cytosol. 2-Acetolactate pyruvate-lyase (carboxylating) (EC 2.2.1.6), encoded by NC_004307_2_1018. KEGG R03050; MetaNetX MNXR107912.
- Pyruvate + H+ + TPP -> CO2 + 2-Hydroxyethyl-ThPP in the cytosol. pyruvate:thiamin diphosphate acetaldehydetransferase (decarboxylating) (EC 2.2.1.6), encoded by NC_004307_2_1018. KEGG R00014; MetaNetX MNXR102428.
- 2-Hydroxyethyl-ThPP + 2-Oxobutyrate <-> TPP + 2-Aceto-2-hydroxybutanoate in the cytosol. (S)-2-Aceto-2-hydroxybutanoate pyruvate-lyase (carboxylating) (EC 2.2.1.6), encoded by NC_004307_2_1018.
- 2-Aceto-2-hydroxybutanoate <-> (R)-3-Hydroxy-3-methyl-2-oxopentanoate in the cytosol. (S)-2-Aceto-2-hydroxybutanoate:NADP+ oxidoreductase (isomerizing) (EC 1.1.1.86), encoded by NC_004307_2_1251 or NC_004307_2_1252.
- NADP + 2,3-Dihydroxy-3-methylvalerate <-> H+ + NADPH + (R)-3-Hydroxy-3-methyl-2-oxopentanoate in the cytosol. (R)-2,3-Dihydroxy-3-methylpentanoate:NADP+ oxidoreductase (isomerizing) (EC 1.1.1.86), encoded by NC_004307_2_1251 or NC_004307_2_1252.
- H+ + NADPH + 2-Aceto-2-hydroxybutanoate <-> NADP + 2,3-Dihydroxy-3-methylvalerate in the cytosol. ketol-acid reductoisomerase (2-Acetolactate) (EC 1.1.1.86), encoded by NC_004307_2_1251 or NC_004307_2_1252.
- 2,3-Dihydroxy-3-methylvalerate -> H2O + 3MOP in the cytosol. (R)-2,3-Dihydroxy-3-methylpentanoate hydro-lyase (EC 4.2.1.9), encoded by NC_004307_2_1805.
- H+ + 3MOP -> CO2 + 2-Methylbutanal in the cytosol. (3S)-3-Methyl-2-oxopentanoate carboxy-lyase (EC 4.1.1.72), no gene assigned. KEGG R03894; MetaNetX MNXR94925.
- 2,3-Dihydroxy-3-methylvalerate -> H2O + (R)-2-Oxo-3-methylpentanoate in the cytosol. dihydroxy-acid dehydratase (2,3-dihydroxy-3-methylpentanoate) (EC 4.2.1.9), encoded by NC_004307_2_1805.
- Pyruvate + H+ + 2-Oxobutyrate -> CO2 + 2-Aceto-2-hydroxybutanoate in the cytosol. pyruvate:2-oxobutanoate acetaldehydetransferase (decarboxylating) (EC 2.2.1.6), encoded by NC_004307_2_1018.
- 2 Pyruvate + H+ -> CO2 + (2S)-2-hydroxy-2-methyl-3-oxobutanoate in the cytosol. pyruvate:pyruvate acetaldehydetransferase (decarboxylating) (EC 2.2.1.6), encoded by NC_004307_2_1018.
- (2S)-2-hydroxy-2-methyl-3-oxobutanoate <-> 2-Oxo-3-hydroxyisovalerate in the cytosol. (S)-2-Acetolactate methylmutase (EC 1.1.1.86), encoded by NC_004307_2_1251 or NC_004307_2_1252.
- NADP + 2,3-Dihydroxy-isovalerate <-> H+ + NADPH + 2-Oxo-3-hydroxyisovalerate in the cytosol. (R)-2,3-Dihydroxy-3-methylbutanoate:NADP+ oxidoreductase (isomerizing) (EC 1.1.1.86), encoded by NC_004307_2_1251 or NC_004307_2_1252.
- ALCTT + H+ + NADPH -> NADP + 2,3-Dihydroxy-isovalerate in the cytosol. 2,3-Dihydroxy-3-methylbutanoate:NADP+ oxidoreductase (isomerizing) (EC 1.1.1.86), encoded by NC_004307_2_1251 or NC_004307_2_1252. KEGG R03051; MetaNetX MNXR107913.
- 2,3-Dihydroxy-isovalerate -> H2O + 3-Methyl-2-oxobutanoate in the cytosol. 2,3-Dihydroxy-3-methylbutanoate hydro-lyase (EC 4.2.1.9), encoded by NC_004307_2_1805. KEGG R01209; MetaNetX MNXR106867.
- (2R)-2,3-dihydroxy-3-methylbutanoate -> H2O + 3-Methyl-2-oxobutanoate in the cytosol. (R)-2,3-Dihydroxy-3-methylbutanoate hydro-lyase (EC 4.2.1.9), encoded by NC_004307_2_1805.

Genes: NC_004307_2_1018, NC_004307_2_1599, NC_004307_2_1693, NC_004307_2_1011, NC_004307_2_132, NC_004307_2_978, NC_004307_2_1805, NC_004307_2_1251, NC_004307_2_1252

Subsystem: pyruvate fermentation to isobutanol (engineered)